Lactobacillus brevis strain D6 (Tjmoutinho/Lactobacillus): Porphyrin and chlorophyll metabolism
Organism: Levilactobacillus brevis
18 reactions and 4 genes.
The model file names no subsystems; reactions are grouped by the subsystem or pathway that their identifiers have in BiGG, VMH, KEGG or MetaCyc, so a group may be only a fragment of its pathway.

reaction | equation | compartment | EC | gene rule | PMID
rxn06937_c: L-Glutamate:tRNA(Glu) ligase (AMP-forming) | ATP + L-Glutamate + tRNA-Glu → PPi + AMP + H+ + L-Glutamyl-tRNA-Glu | cytosol | 6.1.1.17, 6.1.1.24 | 1580__SBML_DOT@SBML_DOT__peg_._1338 or 1580__SBML_DOT@SBML_DOT__peg_._1581 | -
rxn04052_c: precorrin-8X methylmutase | 2 H+ + Cobalt-precorrin 8 ⇌ Cobyrinate | cytosol | 5.4.1.2, 5.4.99.60 | 1580__SBML_DOT@SBML_DOT__peg_._805 | -
rxn03512_c: Precorrin 8X 11,12-methylmutase | 3 H+ + Precorrin 8 ⇌ Hydrogenobyrinate | cytosol | 5.4.1.2, 5.4.99.61 | 1580__SBML_DOT@SBML_DOT__peg_._805 | -
rxn00224_c: protoheme ferro-lyase (protoporphyrin-forming) | Heme + 2 H+ → Protoporphyrin + Fe2+ | cytosol | 4.99.1.1 | - | -
rxn02304_c: Protoporphyrinogen-IX:oxygen oxidoreductase | 6 H2O + 2 Protoporphyrin → 3 O2 + 2 ProtoporphyrinogenIX | cytosol | 1.3.3.4 | - | -
rxn02303_c: Coproporphyrinogen:oxygen oxidoreductase(decarboxylating) | 2 H2O + 2 CO2 + ProtoporphyrinogenIX → O2 + 2 H+ + CoproporphyrinogenIII | cytosol | 1.3.3.3 | - | -
rxn02288_c: Uroporphyrinogen-III carboxy-lyase | 4 CO2 + CoproporphyrinogenIII → 4 H+ + UroporphyrinogenIII | cytosol | 4.1.1.37 | - | -
rxn02287_c: S-Adenosyl-L-methionine:uroporphyrin-III C-methyltransferase | 2 S-Adenosyl-L-methionine + UroporphyrinogenIII → 2 S-Adenosyl-homocysteine + H+ + Precorrin 2 | cytosol | 2.1.1.107 | - | -
rxn02774_c: S-Adenosyl-L-methionine:uroporphyrin-III C-methyltransferase | NAD + Precorrin 2 → NADH + 2 H+ + Sirohydrochlorin | cytosol | 1.3.1.76 | - | -
rxn02056_c: S-Adenosyl-L-methionine:uroporphyrin-III C-methyltransferase | Sirohydrochlorin + Fe2+ → 2 H+ + Siroheme | cytosol | 4.99.1.4 | - | -
rxn02897_c: Nicotinate-nucleotide:dimethylbenzimidazole phospho-D-ribosyltransferase | Nicotinate ribonucleotide + Dimethylbenzimidazole → H+ + Niacin + alpha-Ribazole 5'-phosphate | cytosol | 2.4.2.21 | - | -
rxn03150_c: alpha-ribazole 5-phosphate phosphatase | H2O + alpha-Ribazole 5'-phosphate → Phosphate + alpha-Ribazole | cytosol | 3.1.3.73 | - | -
rxn03538_c: Adenosylcobalamin 5'-phosphate synthase | alpha-Ribazole + Adenosylcobinamide-GDP → H+ + GMP + Calomide | cytosol | 2.7.8.26 | - | -
rxn00056_c: Fe(II):oxygen oxidoreductase | 2 H2O + 4 fe3 → O2 + 4 H+ + 4 Fe2+ | cytosol | 1.16.3.1 | - | -
rxn05029_c: ATP:cobinamide Cobeta-adenosyltransferase | ATP + H+ + Cobinamide → Triphosphate + Adenosyl cobinamide | cytosol | 2.5.1.17 | - | -
rxn03536_c: Adenosyl cobinamide kinase | ATP + Adenosyl cobinamide ⇌ ADP + H+ + Adenosyl cobinamide phosphate | cytosol | 2.7.1.156 | 1580__SBML_DOT@SBML_DOT__peg_._1711 | -
rxn04413_c: rxn04413 | GTP + Adenosyl cobinamide ⇌ GDP + H+ + Adenosyl cobinamide phosphate | cytosol | 2.7.1.156 | 1580__SBML_DOT@SBML_DOT__peg_._1711 | -
rxn03537_c: Adenosyl cobinamide phosphate guanyltransferase | GTP + Adenosyl cobinamide phosphate → PPi + H+ + Adenosylcobinamide-GDP | cytosol | 2.7.7.62 | - | -

Genes: 1580__SBML_DOT@SBML_DOT__peg_._1338, 1580__SBML_DOT@SBML_DOT__peg_._1581, 1580__SBML_DOT@SBML_DOT__peg_._1711, 1580__SBML_DOT@SBML_DOT__peg_._805